Cardiolipin Biosynthesis CL(10:0/17:0/19:0/i-20:0) (SMP0178443)

Organism: Homo sapiens
Category: Metabolite Pathway / Metabolic

Summary:
Cardiolipin (CL) is an important component of the inner mitochondrial membrane where it constitutes about 20% of the total lipid composition. It is essential for the optimal function of numerous enzymes that are involved in mitochondrial energy metabolism (Wikipedia). Cardiolipin biosynthesis occurs mainly in the mitochondria, but there also exists an alternative synthesis route for CDP-diacylglycerol that takes place in the endoplasmic reticulum. This second route may supplement this pathway. All membrane-localized enzymes are coloured dark green in the image. First, dihydroxyacetone phosphate (or glycerone phosphate) from glycolysis is used by the cytosolic enzyme glycerol-3-phosphate dehydrogenase [NAD(+)] to synthesize sn-glycerol 3-phosphate. Second, the mitochondrial outer membrane enzyme glycerol-3-phosphate acyltransferase esterifies an acyl-group to the sn-1 position of sn-glycerol 3-phosphate to form 1-acyl-sn-glycerol 3-phosphate (lysophosphatidic acid or LPA). Third, the enzyme 1-acyl-sn-glycerol-3-phosphate acyltransferase converts LPA into phosphatidic acid (PA or 1,2-diacyl-sn-glycerol 3-phosphate) by esterifying an acyl-group to the sn-2 position of the glycerol backbone. PA is then transferred to the inner mitochondrial membrane to continue cardiolipin synthesis. Fourth, magnesium-dependent phosphatidate cytidylyltransferase catalyzes the conversion of PA into CDP-diacylglycerol. Fifth, CDP-diacylglycerol--glycerol-3-phosphate 3-phosphatidyltransferase synthesizes phosphatidylglycerophosphate (PGP). Sixth, phosphatidylglycerophosphatase and protein-tyrosine phosphatase dephosphorylates PGP to form phosphatidylglycerol (PG). Last, cardiolipin synthase catalyzes the synthesis of cardiolipin by transferring a phosphatidyl group from a second CDP-diacylglycerol to PG. It requires a divalent metal cation cofactor.

References:
PMID 16678169, PMID 21173190, PMID 22409430, PMID 18238778, PMID 16460752, PMID 24549054, PMID 7772607, PMID 14702039, PMID 17974005